One subsystem of Path2Models BMID000000140956, a genome-scale metabolic model of Pseudomonas mendocina (strain NK-01): 3 reactions and 6 genes.
The model assigns no subsystems; reactions are grouped by the KEGG pathway of their KEGG reaction, so a group may be only a fragment of its pathway. Arrows are two-way because the pipeline did not curate directions.

- H(+) + NADH(2-) + retinal <-> all-trans-retinol + NAD(+) in the intracellular. retinol:NAD+ oxidoreductase (EC 1.1.1.1, 1.1.1.105), encoded by MDS_0117 or MDS_2843 or MDS_3305.
- H(+) + retinal + NADPH <-> all-trans-retinol + NADP(+) in the intracellular. retinol: NADP+ oxidoreductase (EC 1.1.1.-, 1.1.1.105, 1.1.1.300), encoded by MDS_0117 or MDS_2843 or MDS_3305.
- H2O + all-trans-retinyl palmitate <-> H(+) + palmitate + all-trans-retinol in the intracellular. retinyl-palmitate palmitohydrolase (EC 3.1.1.-, 3.1.1.1, 3.1.1.13, 3.1.1.21, 3.1.1.3, 3.1.1.64), encoded by MetaCyc_GIWS_3355_MONOMER or MetaCyc_GIWS_3880_MONOMER or MetaCyc_GIWS_4475_MONOMER.

Genes: MDS_0117, MDS_2843, MDS_3305, MetaCyc_GIWS_3355_MONOMER, MetaCyc_GIWS_3880_MONOMER, MetaCyc_GIWS_4475_MONOMER

Subsystem: Retinol metabolism